2702.180 (emmamglass/Gardnerella_Pangenome): Pyrimidine metabolism
Organism: Gardnerella vaginalis
38 reactions and 50 genes.
The model file names no subsystems; reactions are grouped by the subsystem or pathway that their identifiers have in BiGG, VMH, KEGG or MetaCyc, so a group may be only a fragment of its pathway.
Gene identifiers with a prefix, such as gva:HMPREF0424_0921, appear to be sequence matches in KEGG and can belong to other species.

reaction | equation | compartment | EC | gene rule | PMID
rxn38243_c: OPRT | Orotidylic acid + PPi + H+ ⇌ PRPP + Orotate | cytosol | 2.4.2.10 | gva:HMPREF0424_0921 or bla:BLA_0674 | -
rxn29942_c: UMP diphosphorylase | Uracil + PRPP → PPi + H+ + UMP | cytosol | 2.4.2.9 | gvg:HMPREF0421_20089 | -
rxn32095_c: Ump Kinase | ATP + H+ + UMP ⇌ ADP + UDP | cytosol | 2.7.4.14, 2.7.4.22, 2.7.4.4 | oek:FFI11_013145 or gvg:HMPREF0421_20809 | -
rxn31059_c: Rxnqt-4150 | H2O + UMP → Uridine + Phosphate | cytosol | 3.1.3.5 | bih:BIP78_1623 | -
rxn01366_c: Uridine:Phosphate Alpha-D-Ribosyltransferase | Phosphate + Uridine ⇌ Uracil + Ribose 1-phosphate | cytosol | 2.4.2.2, 2.4.2.3 | psyt:DSAG12_03462 | -
rxn01799_c: deoxyuridine:orthophosphate 2-deoxy-D-ribosyltransferase | Phosphate + Deoxyuridine ⇌ deoxyribose-1-phosphate + Uracil | cytosol | 2.4.2.1, 2.4.2.23, 2.4.2.3 | psyt:DSAG12_03462 | -
rxn31423_c: (S)-dihydroorotate:quinone oxidoreductase | Chinone + S-Dihydroorotate ⇌ Quinol + Orotate | cytosol | 1.3.5.2 | gvh:HMPREF9231_1161 | -
rxn01361_c: (S)-Dihydroorotate:Nad+ Oxidoreductase | NAD + S-Dihydroorotate ⇌ NADH + H+ + Orotate | cytosol | 1.3.1.14, 1.3.3.2 | gvg:HMPREF0421_20752 | -
rxn05818_c: Deoxycytidine Triphosphate:Dna Deoxynucleotidyltransferase (Dna-Directed) | PPi → dCTP | cytosol | 2.7.7.7 | gvh:HMPREF9231_1326 or sphd:HY78_02190 or gvh:HMPREF9231_0991 or hho:HydHO_0530 or gvh:HMPREF9231_0002 or sti:Sthe_0940 or gvg:HMPREF0421_21184 or gvh:HMPREF9231_0826 or stek:AXG53_12625 or gvg:HMPREF0421_20519 or gvh:HMPREF9231_1282 | -
rxn32567_c: Dctp Deaminase | H2O + H+ + dCTP ⇌ dUTP + NH3 | cytosol | 3.5.4.13 | gvh:HMPREF9231_0072 | -
rxn32257_c: Dutp Pyrophosphatase | H2O + dUTP → dUMP + PPi + 2 H+ | cytosol | 3.6.1.19, 3.6.1.23 | gvh:HMPREF9231_1158 or gvg:HMPREF0421_20624 or cst:CLOST_0588 | -
rxn30447_c: ATP:dUMP phosphotransferase | ATP + H+ + dUMP ⇌ ADP + dUDP | cytosol | 2.7.4.4, 2.7.4.9 | gvh:HMPREF9231_1283 | -
rxn30431_c: 2'-Deoxyuridine 5'-diphosphate:oxidized-thioredoxin | UDP + trdrd ⇌ dUDP + trdox + H2O | cytosol | 1.17.4.1 | gva:HMPREF0424_0176 or gva:HMPREF0424_0177 or mev:Metev_0772 or jpo:G7058_09485 | -
rxn30430_c: 2'-Deoxycytidine diphosphate:oxidized-thioredoxin 2'-oxidoreductase | CDP + trdrd ⇌ dCDP + H2O + trdox | cytosol | 1.17.4.1 | gva:HMPREF0424_0176 or gva:HMPREF0424_0177 or mev:Metev_0772 or jpo:G7058_09485 | -
rxn28376_c: Cytidylate Kinase | dCMP + ATP + H+ ⇌ ADP + dCDP | cytosol | 2.7.4.14, 2.7.4.25 | oek:FFI11_013145 | -
rxn32758_c: Thioredoxin Reductase (Nadph) | NADPH + H+ + trdox ⇌ NADP + trdrd | cytosol | 1.6.4.5, 1.8.1.9 | gvg:HMPREF0421_20118 or tsm:ASU32_13775 or psyh:D0S48_18060 or cmr:Cycma_1744 | -
rxn29956_c: 5'-Nucleotidase (Dump) | H2O + dUMP → Deoxyuridine + Phosphate | cytosol | 3.1.3.5 | bih:BIP78_1623 | -
rxn32556_c: 5,10-Methylenetetrahydrofolate:dUMP C-methyltransferase | 5-10-Methylenetetrahydrofolate + dUMP → dTMP + Dihydrofolate | cytosol | 2.1.1.45 | gvg:HMPREF0421_20547 | -
rxn33672_c: Thymidylate Kinase | dTMP + ATP + H+ ⇌ dTDP + ADP | cytosol | 2.7.4.12, 2.7.4.13, 2.7.4.9 | gvh:HMPREF9231_1283 | -
rxn29955_c: 5'-nucleotidase (dTMP) | H2O + dTMP → Thymidine + Phosphate | cytosol | 3.1.3.35, 3.1.3.5 | bih:BIP78_1623 | -
rxn05819_c: Deoxythymidine Triphosphate:Dna Deoxynucleotidyltransferase (Dna-Directed) | PPi → TTP | cytosol | 2.7.7.7 | gvh:HMPREF9231_1326 or sphd:HY78_02190 or gvh:HMPREF9231_0991 or hho:HydHO_0530 or gvh:HMPREF9231_0002 or sti:Sthe_0940 or gvg:HMPREF0421_21184 or gvh:HMPREF9231_0826 or stek:AXG53_12625 or gvg:HMPREF0421_20519 or gvh:HMPREF9231_1282 | -
rxn38060_c: CARBPSYN-RXN | L-Glutamine + H2CO3 + H2O + 2 ATP → L-Glutamate + Carbamoylphosphate + 2 ADP + Phosphate + 2 H+ | cytosol | 6.3.5.5 | gvg:HMPREF0421_20757 or haxi:HAALTHF_04080n or gvg:HMPREF0421_20758 | -
rxn35448_c: ASPCARBTRANS-RXN | L-Aspartate + Carbamoylphosphate → N-Carbamoyl-L-aspartate + Phosphate + H+ | cytosol | 2.1.3.2 | gvg:HMPREF0421_20748 | -
rxn35449_c: Dihydroorotase | H+ + N-Carbamoyl-L-aspartate ⇌ S-Dihydroorotate + H2O | cytosol | 3.5.2.3 | gvg:HMPREF0421_20749 | -
rxn15049_c: Cytidine-5'-Monophosphate Phosphoribohydrolase | H2O + CMP ⇌ Cytosine + alpha-D-Ribose 5-phosphate | cytosol | 3.2.2.10 | prag:EKN56_03970 | -
rxn05843_c: Polyribonucleotide:Phosphate Uridylyltransferase | Phosphate → UDP | cytosol | 2.7.7.8 | gvg:HMPREF0421_20335 | -
rxn05845_c: Polyribonucleotide:Phosphate Cytidylyltransferase | Phosphate → CDP | cytosol | 2.7.7.8 | gvg:HMPREF0421_20335 | -
rxn27766_c: Cytidylate Kinase | ATP + CMP + H+ ⇌ ADP + CDP | cytosol | 2.7.4.14, 2.7.4.25 | oek:FFI11_013145 | -
rxn05848_c: UTP:RNA uridylyltransferase | PPi → UTP | cytosol | 2.7.7.48, 2.7.7.52, 2.7.7.6 | gvh:HMPREF9231_0803 or gvg:HMPREF0421_21258 or gvg:HMPREF0421_21209 or gvg:HMPREF0421_21208 | -
rxn00407_c: CTP aminohydrolase | CTP + H2O + H+ ⇌ UTP + NH3 | cytosol | 3.5.4.13 | gvh:HMPREF9231_0072 | -
rxn33242_c: CTP synthase | H2O + ATP + L-Glutamine + UTP → ADP + Phosphate + L-Glutamate + CTP + 2 H+ | cytosol | 6.3.4.2 | gvg:HMPREF0421_21084 | -
rxn32058_c: Utp:Ammonia Ligase (Adp-Forming) | ATP + NH3 + UTP → ADP + Phosphate + CTP + 2 H+ | cytosol | 6.3.4.2 | gvg:HMPREF0421_21084 | -
rxn05847_c: Ctp:Rna Cytidylyltransferase (Dna-Directed) | PPi → CTP | cytosol | 2.7.7.48, 2.7.7.6 | gvh:HMPREF9231_0803 or gvg:HMPREF0421_21258 or gvg:HMPREF0421_21209 or gvg:HMPREF0421_21208 | -
rxn38244_c: ODCase | H+ + Orotidylic acid → CO2 + UMP | cytosol | 4.1.1.23 | gvg:HMPREF0421_20759 or gvg:HMPREF0421_20750 | -
rxn29952_c: 5'-Nucleotidase (Dcmp) | H2O + dCMP → Deoxycytidine + Phosphate | cytosol | 3.1.3.-, 3.1.3.5 | bih:BIP78_1623 | -
rxn32982_c: Cytidine-5'-Monophosphate Phosphohydrolase | H2O + CMP → Cytidine + Phosphate | cytosol | 3.1.3.5, 3.1.3.91 | bih:BIP78_1623 | -
rxn00714_c: P1,P4-Bis(5'-Uridyl)-Tetraphosphate Uridylohydrolase | UppppU + H2O → UTP + H+ + UMP | cytosol | 3.6.1.17 | pas:Pars_2202 | -
rxn02375_c: ATP:pseudouridine 5'-phosphotransferase | Pseudouridine + ATP ⇌ Pseudouridine 5'-phosphate + ADP + H+ | cytosol | 2.7.1.83 | gvg:HMPREF0421_21148 | -

Genes: gva:HMPREF0424_0176, gva:HMPREF0424_0177, mev:Metev_0772, jpo:G7058_09485, gva:HMPREF0424_0921, bla:BLA_0674, gvh:HMPREF9231_1326, sphd:HY78_02190, gvh:HMPREF9231_0991, hho:HydHO_0530, gvh:HMPREF9231_0002, sti:Sthe_0940, gvg:HMPREF0421_21184, gvh:HMPREF9231_0826, stek:AXG53_12625, gvg:HMPREF0421_20519, gvh:HMPREF9231_1282, gvg:HMPREF0421_20757, haxi:HAALTHF_04080n, gvg:HMPREF0421_20758, gvg:HMPREF0421_20748, gvh:HMPREF9231_0072, gvh:HMPREF9231_1158, gvg:HMPREF0421_20624, cst:CLOST_0588, gvg:HMPREF0421_20118, tsm:ASU32_13775, psyh:D0S48_18060, cmr:Cycma_1744, prag:EKN56_03970, gvg:HMPREF0421_20335, gvh:HMPREF9231_0803, gvg:HMPREF0421_21258, gvg:HMPREF0421_21209, gvg:HMPREF0421_21208, oek:FFI11_013145, gvg:HMPREF0421_20809, gvg:HMPREF0421_20089, gvg:HMPREF0421_21084, gvg:HMPREF0421_20759, gvg:HMPREF0421_20750, gvg:HMPREF0421_20749, gvh:HMPREF9231_1283, bih:BIP78_1623, gvh:HMPREF9231_1161, psyt:DSAG12_03462, pas:Pars_2202, gvg:HMPREF0421_20752, gvg:HMPREF0421_20547, gvg:HMPREF0421_21148